A KEGG organism pathway
Organism: Candidatus Karelsulcia muelleri BGSS (Prokaryotes > Bacteria > Bacteroidota > Karelsulcia)
Derived from the reference map by orthology, which does not show that the pathway is active here.

[Reactions]
- Pyruvate => (S)-2-Acetolactate. (S)-2-Acetolactate + CO2 <=> 2 Pyruvate (R00226, EC 2.2.1.6). Catalysed by acetolactate synthase I/II/III large subunit: IM46_485.
- Pyruvate => Acetyl-CoA. 2 Reduced ferredoxin + Acetyl-CoA + CO2 + 2 H+ <=> 2 Oxidized ferredoxin + Pyruvate + CoA (R01196, EC 1.2.7.11). Catalysed by 2-oxoglutarate/2-oxoacid ferredoxin oxidoreductase subunit alpha: IM46_285; 2-oxoglutarate/2-oxoacid ferredoxin oxidoreductase subunit beta: IM46_087.

This pathway is Butanoate metabolism - Candidatus Karelsulcia muelleri BGSS.
KEGG pathway smub00650
Class: Metabolism > Carbohydrate metabolism
